blankName (saracardoso/Metabolic_Models): Retinol metabolism
Organism: Homo sapiens
63 reactions and 99 genes.

reaction | equation | compartment | EC | gene rule | PMID
MAR06632 | NADP+ + retinol → H+ + NADPH + retinal | endoplasmic reticulum | 1.1.1.300 | RDH11 or DHRS9 or RDH8 or RDH10 or RDH12 or DHRS3 | -
MAR06647 | H2O + NAD+ + retinal → 2 H+ + NADH + retinoate | endoplasmic reticulum | 1.2.1.36 | ALDH1A2 or ALDH1A1 | -
MAR06658 | H+ + NADPH + O2 + retinoate → 18-hydroxy-all-trans-retinoate + H2O + NADP+ | endoplasmic reticulum | 1.14.14.1 | CYP3A43 or CYP2D6 or CYP3A5 or CYP2C18 or CYP2E1 or CYP2J2 or CYP19A1 or CYP1B1 or CYP2C9 or CYP2C8 or CYP1A1 or CYP1A2 or CYP4B1 or CYP2U1 or CYP3A4 or CYP3A7 or CYP2C19 or CYP2S1 or CYP4F11 or CYP4Z1 or CYP4F12 or CYP4X1 or CYP4F8 or CYP2B6 or CYP2F1 or CYP2A13 or CYP2A7 or CYP2A6 | 12091498, 10823918
MAR06701 | H+ + NADPH + O2 + retinoate → 4-hydroxy-all-trans-retinoate + H2O + NADP+ | endoplasmic reticulum | 1.14.-.- | CYP26A1 | -
MAR06703 | 4-hydroxy-all-trans-retinoate + H+ + NADPH + O2 → 4-oxo-all-trans-retinoate + 2 H2O + NADP+ | endoplasmic reticulum | 1.14.-.- | CYP26B1 | -
MAR08713 | retinoate + UDP-glucuronate → retinoyl-glucuronide + UDP | endoplasmic reticulum | 2.4.1.17 | UGT1A1 or UGT1A8 or UGT1A10 | -
MAR06649 | H+ + NADPH + O2 + retinal → 4-OH-retinal + H2O + NADP+ | endoplasmic reticulum | 1.14.14.1 | CYP1A2 | 9647871
MAR06650 | retinal → 9-cis-retinal | endoplasmic reticulum | - | RBP2 or RBP1 | 9647871
MAR06652 | 9-cis-retinal + H2O + NAD+ ⇌ 9-cis-retinoate + 2 H+ + NADH | endoplasmic reticulum | 1.2.1.36 | ALDH1A2 or ALDH1A1 | 11007799, 11279029, 10559215
MAR06660 | 9-cis-retinoate → retinoate | endoplasmic reticulum | - | - | 9647871 Closed in the default model.
MAR06665 | 9-cis-retinoate + NADPH + O2 → 4-oxo-9-cis-retinoate + H+ + H2O + NADP+ | endoplasmic reticulum | 1.14.-.- | CYP26B1 | 12091498, 10823918
MAR06669 | 4-oxo-9-cis-retinoate + UDP-glucuronate → 4-oxo-9-cis-retinoyl-beta-glucuronide + UDP | endoplasmic reticulum | 2.4.1.17 | UGT2B10 or UGT2A3 or UGT2B28 or UGT3A1 or UGT2B4 or UGT1A6 or UGT3A2 or UGT2B7 or UGT2A1 or UGT2B15 or UGT2B17 or UGT2B11 or UGT1A5 or UGT1A9 or UGT1A1 or UGT1A8 or UGT1A10 or UGT1A3 or UGT1A7 or UGT1A4 | 8295481
MAR06654 | 9-cis-retinal + H+ + NADPH + O2 → 4-OH-9-cis-retinal + H2O + NADP+ | endoplasmic reticulum | 1.14.14.1 | CYP1A2 | 9647871
MAR06656 | 4-OH-9-cis-retinal + H+ + NADPH + O2 → 4-oxo-9-cis-retinal + 2 H2O + NADP+ | endoplasmic reticulum | 1.14.14.1 | CYP1A2 | -
MAR06673 | 13-cis-retinal ⇌ retinal | endoplasmic reticulum | - | - | 9647871
MAR06633 | NAD+ + retinol → H+ + NADH + retinal | endoplasmic reticulum | 1.1.1.1, 1.1.1.105 | HSD17B6 or RDH5 or ADHFE1 or SDR16C5 or ADH6 or ADH1A or ADH7 or ADH1B or ADH5 or ADH4 or ADH1C | - Closed in the default model.
MAR06636 | H2O + retinyl-ester → H+ + retinol + fatty acid pool | cytosol | 3.1.1.1, 3.1.1.3 | PNPLA4 or LIPE or PNPLA3 or LIPG or AADAC or DAGLA or RBP4 or CES5A or DAGLB or LIPC or CEL or CES3 or CES2 or PNLIP or PNPLA2 or LIPF or PNLIPRP1 or CES1 or PNLIPRP3 or PNLIPRP2 | - Closed in the default model.
MAR06630 | NADP+ + retinol → H+ + NADPH + retinal | cytosol | 1.1.1.300 | RDH11 or DHRS9 or RDH8 or RDH10 or RDH12 or DHRS3 | - Closed in the default model.
MAR06646 | H2O + NAD+ + retinal → 2 H+ + NADH + retinoate | cytosol | 1.2.1.36 | ALDH1A2 or ALDH1A1 | - Closed in the default model.
MAR06657 | H+ + NADPH + O2 + retinoate → 18-hydroxy-all-trans-retinoate + H2O + NADP+ | cytosol | 1.14.14.1 | CYP3A43 or CYP2D6 or CYP3A5 or CYP2C18 or CYP2E1 or CYP2J2 or CYP19A1 or CYP1B1 or CYP2C9 or CYP2C8 or CYP1A1 or CYP1A2 or CYP4B1 or CYP2U1 or CYP3A4 or CYP3A7 or CYP2C19 or CYP2S1 or CYP4F11 or CYP4Z1 or CYP4F12 or CYP4X1 or CYP4F8 or CYP2B6 or CYP2F1 or CYP2A13 or CYP2A7 or CYP2A6 | 12091498, 10823918
MAR06700 | H+ + NADPH + O2 + retinoate → 4-hydroxy-all-trans-retinoate + H2O + NADP+ | cytosol | 1.14.-.- | CYP26A1 | -
MAR06702 | 4-hydroxy-all-trans-retinoate + H+ + NADPH + O2 → 4-oxo-all-trans-retinoate + 2 H2O + NADP+ | cytosol | 1.14.-.- | CYP26B1 | -
MAR08698 | 2 H+ + NADPH + retinoate → H2O + NADP+ + retinal | cytosol | - | - | - Closed in the default model.
MAR06648 | H+ + NADPH + O2 + retinal → 4-OH-retinal + H2O + NADP+ | cytosol | 1.14.14.1 | CYP1A2 | 9647871
MAR06651 | retinal → 11-cis-retinal | cytosol | - | RBP2 or RBP1 | - Closed in the default model.
MAR06638 | 11-cis-retinal + H+ + NADH → 11-cis-retinol + NAD+ | cytosol | 1.1.1.105 | HSD17B6 or RDH5 or RDH16 or RLBP1 or DHRS4 or SDR16C5 or DHRS4L2 or RBP3 | - Closed in the default model.
MAR08711 | 11-cis-retinol ⇌ retinol | cytosol | - | - | -
MAR06631 | NAD+ + retinol → H+ + NADH + retinal | cytosol | 1.1.1.1, 1.1.1.105 | HSD17B6 or RDH5 or ADHFE1 or SDR16C5 or ADH6 or ADH1A or ADH7 or ADH1B or ADH5 or ADH4 or ADH1C | - Closed in the default model.
MAR06690 | APE + H+ + H2O ⇌ PE-LD pool + retinal | cytosol | - | - | -
MAR06691 | A2PE-H2 + H2O ⇌ APE + H+ + retinal | cytosol | - | - | -
MAR08702 | 9-cis-retinal ⇌ retinal | cytosol | - | - | -
MAR06634 | NADPH + O2 + retinol → 4-oxoretinol + H+ + H2O + NADP+ | cytosol | 1.14.-.- | CYP26A1 | -
MAR06641 | H+ + NADPH + O2 + retinol → 4-hydroxyvitamin A1 + H2O + NADP+ | cytosol | 1.14.-.- | CYP26B1 | 9581846
MAR06643 | retinol → 9-cis-retinol | cytosol | - | RBP2 or RBP1 | -
MAR06645 | retinol → 13-cis-retinol | cytosol | - | RBP2 or RBP1 | - Closed in the default model.
MAR08709 | 11-cis-retinal + H+ + NADPH → 11-cis-retinol + NADP+ | cytosol | 1.1.1.105 | HSD17B6 or RDH5 or RDH16 or RLBP1 or DHRS4 or SDR16C5 or DHRS4L2 or RBP3 | - Closed in the default model.
MAR08700 | H+ + NADPH + O2 + retinoate → 4-hydroxyretinoic acid + H2O + NADP+ | cytosol | - | CYP2J2 or CYP2C9 or CYP2C8 | - Closed in the default model.
MAR06637 | H2O + retinyl-ester → 11-cis-retinol + H+ + fatty acid pool | cytosol | 3.1.1.64 | RPE65 | - Closed in the default model.
MAR06642 | H+ + NADPH + O2 + retinol → 4-hydroxyvitamin A1 + H2O + NADP+ | endoplasmic reticulum | 1.14.-.- | CYP26B1 | 9581846
MAR06644 | 9-cis-retinal + H+ + NADH → 9-cis-retinol + NAD+ | cytosol | 1.1.1.105 | HSD17B6 or RDH5 or RDH16 or RLBP1 or DHRS4 or SDR16C5 or DHRS4L2 or RBP3 | - Closed in the default model.
MAR06653 | 9-cis-retinal + H+ + NADPH + O2 → 4-OH-9-cis-retinal + H2O + NADP+ | cytosol | 1.14.14.1 | CYP1A2 | 9647871
MAR06655 | 4-OH-9-cis-retinal + H+ + NADPH + O2 → 4-oxo-9-cis-retinal + 2 H2O + NADP+ | cytosol | 1.14.14.1 | CYP1A2 | -
MAR06659 | 9-cis-retinoate → retinoate | cytosol | - | - | 9647871 Closed in the default model.
MAR06664 | 9-cis-retinoate + NADPH + O2 → 4-oxo-9-cis-retinoate + H+ + H2O + NADP+ | cytosol | 1.14.-.- | CYP26B1 | 12091498, 10823918
MAR06668 | 4-oxo-9-cis-retinoate + UDP-glucuronate ⇌ 4-oxo-9-cis-retinoyl-beta-glucuronide + UDP | cytosol | 2.4.1.17 | UGT2B10 or UGT2A3 or UGT2B28 or UGT3A1 or UGT2B4 or UGT1A6 or UGT3A2 or UGT2B7 or UGT2A1 or UGT2B15 or UGT2B17 or UGT2B11 or UGT1A5 or UGT1A9 or UGT1A1 or UGT1A8 or UGT1A10 or UGT1A3 or UGT1A7 or UGT1A4 | 8295481
MAR06672 | 13-cis-retinal → retinal | cytosol | - | - | 9647871 Closed in the default model.
MAR06674 | 13-cis-retinal + H2O + NAD+ → 2 H+ + NADH + retinoate | endoplasmic reticulum | 1.2.1.36 | ALDH1A2 or ALDH1A1 | 10559215 Closed in the default model.
MAR06675 | 13-cis-retinal + H2O + NAD+ ⇌ 13-cis-retinoate + 2 H+ + NADH | cytosol | 1.2.1.36 | ALDH1A2 or ALDH1A1 | 10559215, 11007799
MAR06661 | 13-cis-retinoate → retinoate | cytosol | - | GSTM1 | 9647871 Closed in the default model.
MAR06679 | 13-cis-retinoate + UDP-glucuronate → 13-cis-retinoyl-glucuronide + UDP | cytosol | 2.4.1.17 | UGT2B10 or UGT2A3 or UGT2B28 or UGT3A1 or UGT2B4 or UGT1A6 or UGT3A2 or UGT2B7 or UGT2A1 or UGT2B15 or UGT2B17 or UGT2B11 or UGT1A5 or UGT1A9 or UGT1A1 or UGT1A8 or UGT1A10 or UGT1A3 or UGT1A7 or UGT1A4 | 10702251
MAR06687 | 13-cis-retinoate + H+ + NADPH + O2 → 5,8-epoxy-13-cis-retinoate + H2O + NADP+ | cytosol | 1.14.-.- | CYP26B1 | 11221542
MAR06676 | 13-cis-retinal + H2O + NAD+ → 13-cis-retinoate + 2 H+ + NADH | endoplasmic reticulum | 1.2.1.36 | ALDH1A2 or ALDH1A1 | 10559215, 11007799 Closed in the default model.
MAR06662 | 13-cis-retinoate → retinoate | endoplasmic reticulum | - | - | 9647871 Closed in the default model.
MAR06680 | 13-cis-retinoate + UDP-glucuronate → 13-cis-retinoyl-beta-D-glucuronide + UDP | endoplasmic reticulum | 2.4.1.17 | UGT2B10 or UGT2A3 or UGT2B28 or UGT3A1 or UGT2B4 or UGT1A6 or UGT3A2 or UGT2B7 or UGT2A1 or UGT2B15 or UGT2B17 or UGT2B11 or UGT1A5 or UGT1A9 or UGT1A1 or UGT1A8 or UGT1A10 or UGT1A3 or UGT1A7 or UGT1A4 | 10702251
MAR06682 | 13-cis-retinoate + H+ + NADPH + O2 → 4-oxo-13-cis-retinoate + H2O + NADP+ | endoplasmic reticulum | 1.14.-.- | CYP26B1 | 12091498, 10823918
MAR08717 | 13-cis-retinoate + UDP-glucuronate → 13-cis-retinoyl-glucuronide + UDP | endoplasmic reticulum | 2.4.1.17 | UGT1A1 or UGT1A8 or UGT1A10 | - Closed in the default model.
MAR06677 | 13-cis-retinal + H+ + NADPH + O2 → 4-OH-13-cis-retinal + H2O + NADP+ | cytosol | 1.14.-.- | CYP26A1 | 9647871
MAR06678 | 13-cis-retinal + H+ + NADPH + O2 → 4-OH-13-cis-retinal + H2O + NADP+ | endoplasmic reticulum | 1.14.-.- | CYP26A1 | 9647871
MAR06692 | A2PE-H2 + FAD ⇌ A2PE + FADH2 | cytosol | - | - | -
MAR06693 | A2PE + H2O ⇌ H+ + N-retinylidene-N-retinylethanolamine + phosphatidate-LD-PE pool | cytosol | - | - | -
MAR08697 | beta-carotene + O2 → 2 retinal | cytosol | 3.1.6.14 | BCO1 | -
MAR08699 | 13-cis-retinal + H2O + NADP+ → 13-cis-retinoate + 2 H+ + NADPH | cytosol | - | - | - Closed in the default model.
MAR08710 | 13-cis-retinal + H+ + NADH → 13-cis-retinol + NAD+ | cytosol | 1.1.1.315 | RDH5 | - Closed in the default model.

Genes: RDH11, DHRS9, RDH8, RDH10, RDH12, DHRS3, HSD17B6, RDH5, ADHFE1, SDR16C5, ADH6, ADH1A, ADH7, ADH1B, ADH5, ADH4, ADH1C, CYP26A1, PNPLA4, LIPE, PNPLA3, LIPG, AADAC, DAGLA, RBP4, CES5A, DAGLB, LIPC, CEL, CES3, CES2, PNLIP, PNPLA2, LIPF, PNLIPRP1, CES1, PNLIPRP3, PNLIPRP2, RPE65, RDH16, RLBP1, DHRS4, DHRS4L2, RBP3, CYP26B1, RBP2, RBP1, ALDH1A2, ALDH1A1, CYP1A2, CYP3A43, CYP2D6, CYP3A5, CYP2C18, CYP2E1, CYP2J2, CYP19A1, CYP1B1, CYP2C9, CYP2C8, CYP1A1, CYP4B1, CYP2U1, CYP3A4, CYP3A7, CYP2C19, CYP2S1, CYP4F11, CYP4Z1, CYP4F12, CYP4X1, CYP4F8, CYP2B6, CYP2F1, CYP2A13, CYP2A7, CYP2A6, GSTM1, UGT2B10, UGT2A3, UGT2B28, UGT3A1, UGT2B4, UGT1A6, UGT3A2, UGT2B7, UGT2A1, UGT2B15, UGT2B17, UGT2B11, UGT1A5, UGT1A9, UGT1A1, UGT1A8, UGT1A10, UGT1A3, UGT1A7, UGT1A4, BCO1